One subsystem of AGORA2 Escherichia coli KTE8, a genome-scale metabolic model of Escherichia coli KTE8, version 2.01: 1136 reactions (part 1 of 5).

1. 1,5-Diaminopentane diffusion extracellular to periplasm
   1,5-Diaminopentane [extracellular space] ⇌ 1,5-Diaminopentane [periplasm]

2. Lysine/Cadaverine antiporter, periplasmatic
   1,5-Diaminopentane [cytosol] + H+ [periplasm] + L-lysine [periplasm] ⇌ 1,5-Diaminopentane [periplasm] + H+ [cytosol] + L-lysine [cytosol]

3. L-lysine reversible transport via proton symport, periplasmatic
   H+ [periplasm] + L-lysine [periplasm] ⇌ H+ [cytosol] + L-lysine [cytosol]

4. L-lysine transport out via proton antiport (cytoplasm to extracellular), periplasmatic
   H+ [periplasm] + L-lysine [cytosol] → H+ [cytosol] + L-lysine [periplasm]

5. L-lysine diffusion extracellular to periplasm
   L-lysine [extracellular space] ⇌ L-lysine [periplasm]

6. 1,5-Diaminopentane (cadaverine) export, periplasmatic
   1,5-Diaminopentane [cytosol] → 1,5-Diaminopentane [periplasm]

7. 1-hydroxy S-ibuprofen-glucuronide diffusion extracellular to periplasm
   1-hydroxy S-ibuprofen-glucuronide [extracellular space] ⇌ 1-hydroxy S-ibuprofen-glucuronide [periplasm]

8. Glucuronate transport in via proton symport (in),1-hydroxy S-ibuprofen-glucuronide, periplasmatic
   1-hydroxy S-ibuprofen-glucuronide [periplasm] + H+ [periplasm] → 1-hydroxy S-ibuprofen-glucuronide [cytosol] + H+ [cytosol]

9. beta-glucuronidase reaction product export,1-hydroxy S-ibuprofen, periplasmatic
   1-hydroxy S-ibuprofen [cytosol] → 1-hydroxy S-ibuprofen [periplasm]

10. 1-hydroxy S-ibuprofen diffusion extracellular to periplasm
   1-hydroxy S-ibuprofen [extracellular space] ⇌ 1-hydroxy S-ibuprofen [periplasm]

11. 1-OH-midazolam-glucuronide diffusion extracellular to periplasm
   1-OH-midazolam-glucuronide [extracellular space] ⇌ 1-OH-midazolam-glucuronide [periplasm]

12. Glucuronate transport in via proton symport 1-OH-midazolam-glucuronide, periplasmatic
   1-OH-midazolam-glucuronide [periplasm] + H+ [periplasm] → 1-OH-midazolam-glucuronide [cytosol] + H+ [cytosol]

13. beta-glucuronidase reaction product export 1-OH-midazolam, periplasmatic
   1-OH-midazolam [cytosol] → 1-OH-midazolam [periplasm]

14. 1-OH-midazolam diffusion extracellular to periplasm
   1-OH-midazolam [extracellular space] ⇌ 1-OH-midazolam [periplasm]

15. 2-Dehydro-3-deoxy-D-gluconate diffusion extracellular to periplasm
   2-Dehydro-3-deoxy-D-gluconate [extracellular space] ⇌ 2-Dehydro-3-deoxy-D-gluconate [periplasm]

16. 2-dehydro-3-deoxy-D-gluconate transport via proton symport, reversible, periplasmatic
   2-Dehydro-3-deoxy-D-gluconate [periplasm] + H+ [periplasm] ⇌ 2-Dehydro-3-deoxy-D-gluconate [cytosol] + H+ [cytosol]

17. 2-Demethylmenaquinone 8 diffusion extracellular to periplasm
   2-Demethylmenaquinone 8 [extracellular space] ⇌ 2-Demethylmenaquinone 8 [periplasm]

18. 2-Demethylmenaquinone 8 uptake via ABC transporter, periplasmatic
   2-Demethylmenaquinone 8 [periplasm] + ATP [cytosol] + H2O [cytosol] → 2-Demethylmenaquinone 8 [cytosol] + ADP [cytosol] + H+ [cytosol] + phosphate [cytosol]

19. 2-hydroxy-atorvastatin-acyl-glucuronide diffusion extracellular to periplasm
   2-hydroxy-atorvastatin-acyl-glucuronide [extracellular space] ⇌ 2-hydroxy-atorvastatin-acyl-glucuronide [periplasm]

20. Glucuronate transport in via proton symport 2-hydroxy-atorvastatin-acyl-glucuronide, periplasmatic
   2-hydroxy-atorvastatin-acyl-glucuronide [periplasm] + H+ [periplasm] → 2-hydroxy-atorvastatin-acyl-glucuronide [cytosol] + H+ [cytosol]

21. beta-glucuronidase reaction product export 2-hydroxy-atorvastatin-acid / ortho-hydroxy-atorvastatin acid, periplasmatic
   2-hydroxy-atorvastatin-acid / ortho-hydroxy-atorvastatin acid [cytosol] → 2-hydroxy-atorvastatin-acid / ortho-hydroxy-atorvastatin acid [periplasm]

22. 2-hydroxy-atorvastatin-acid / ortho-hydroxy-atorvastatin acid diffusion extracellular to periplasm
   2-hydroxy-atorvastatin-acid / ortho-hydroxy-atorvastatin acid [extracellular space] ⇌ 2-hydroxy-atorvastatin-acid / ortho-hydroxy-atorvastatin acid [periplasm]

23. 2-hydroxy-atorvastatin-lactone-glucuronide diffusion extracellular to periplasm
   2-hydroxy-atorvastatin-lactone-glucuronide [extracellular space] ⇌ 2-hydroxy-atorvastatin-lactone-glucuronide [periplasm]

24. Glucuronate transport in via proton symport 2-hydroxy-atorvastatin-lactone-glucuronide, periplasmatic
   2-hydroxy-atorvastatin-lactone-glucuronide [periplasm] + H+ [periplasm] → 2-hydroxy-atorvastatin-lactone-glucuronide [cytosol] + H+ [cytosol]

25. beta-glucuronidase reaction product export 2-hydroxy-atorvastatin-lactone / ortho-hydroxy-atorvastatin lactone, periplasmatic
   2-hydroxy-atorvastatin-lactone / ortho-hydroxy-atorvastatin lactone [cytosol] → 2-hydroxy-atorvastatin-lactone / ortho-hydroxy-atorvastatin lactone [periplasm]

26. 2-hydroxy-atorvastatin-lactone / ortho-hydroxy-atorvastatin lactone diffusion extracellular to periplasm
   2-hydroxy-atorvastatin-lactone / ortho-hydroxy-atorvastatin lactone [extracellular space] ⇌ 2-hydroxy-atorvastatin-lactone / ortho-hydroxy-atorvastatin lactone [periplasm]

27. 2-hydroxy S-ibuprofen-glucuronide diffusion extracellular to periplasm
   2-hydroxy S-ibuprofen-glucuronide [extracellular space] ⇌ 2-hydroxy S-ibuprofen-glucuronide [periplasm]

28. Glucuronate transport in via proton symport (in),2-hydroxy S-ibuprofen-glucuronide, periplasmatic
   2-hydroxy S-ibuprofen-glucuronide [periplasm] + H+ [periplasm] → 2-hydroxy S-ibuprofen-glucuronide [cytosol] + H+ [cytosol]

29. beta-glucuronidase reaction product export,2-hydroxy-S-ibuprofen, periplasmatic
   2-hydroxy-S-ibuprofen [cytosol] → 2-hydroxy-S-ibuprofen [periplasm]

30. 2-hydroxy-S-ibuprofen diffusion extracellular to periplasm
   2-hydroxy-S-ibuprofen [extracellular space] ⇌ 2-hydroxy-S-ibuprofen [periplasm]

31. 2-Hydroxyphenylacetate diffusion extracellular to periplasm
   2-Hydroxyphenylacetate [extracellular space] ⇌ 2-Hydroxyphenylacetate [periplasm]

32. 2-Hydroxyphenylacetate transport in via proton symport reversible, periplasmatic
   2-Hydroxyphenylacetate [periplasm] + H+ [periplasm] ⇌ 2-Hydroxyphenylacetate [cytosol] + H+ [cytosol]

33. 2-Oxobutanoate diffusion extracellular to periplasm
   2-Oxobutanoate [extracellular space] ⇌ 2-Oxobutanoate [periplasm]

34. 2-Oxobutanoate transport via proton symport, reversible, periplasmatic
   2-Oxobutanoate [periplasm] + H+ [periplasm] ⇌ 2-Oxobutanoate [cytosol] + H+ [cytosol]

35. 2-Hydroxy Carbamazepine Glucuronide diffusion extracellular to periplasm
   2-Hydroxy Carbamazepine Glucuronide [extracellular space] ⇌ 2-Hydroxy Carbamazepine Glucuronide [periplasm]

36. Glucuronate transport in via proton symport 2-Hydroxy Carbamazepine Glucuronide, periplasmatic
   2-Hydroxy Carbamazepine Glucuronide [periplasm] + H+ [periplasm] → 2-Hydroxy Carbamazepine Glucuronide [cytosol] + H+ [cytosol]

37. beta-glucuronidase reaction product export 2-Hydroxycarbamazepine, periplasmatic
   2-Hydroxycarbamazepine [cytosol] → 2-Hydroxycarbamazepine [periplasm]

38. 2-Hydroxycarbamazepine diffusion extracellular to periplasm
   2-Hydroxycarbamazepine [extracellular space] ⇌ 2-Hydroxycarbamazepine [periplasm]

39. 2-Hydroxymetronidazole Glucuronide diffusion extracellular to periplasm
   2-Hydroxymetronidazole Glucuronide [extracellular space] ⇌ 2-Hydroxymetronidazole Glucuronide [periplasm]

40. Glucuronate transport in via proton symport 2-Hydroxymetronidazole Glucuronide, periplasmatic
   2-Hydroxymetronidazole Glucuronide [periplasm] + H+ [periplasm] → 2-Hydroxymetronidazole Glucuronide [cytosol] + H+ [cytosol]

41. beta-glucuronidase reaction product export 2-Hydroxymetronidazole, periplasmatic
   2-Hydroxymetronidazole [cytosol] → 2-Hydroxymetronidazole [periplasm]

42. 2-Hydroxymetronidazole diffusion extracellular to periplasm
   2-Hydroxymetronidazole [extracellular space] ⇌ 2-Hydroxymetronidazole [periplasm]

43. 3-hydroxy S-ibuprofen-glucuronide diffusion extracellular to periplasm
   3-hydroxy S-ibuprofen-glucuronide [extracellular space] ⇌ 3-hydroxy S-ibuprofen-glucuronide [periplasm]

44. Glucuronate transport in via proton symport (in),3-hydroxy S-ibuprofen-glucuronide, periplasmatic
   3-hydroxy S-ibuprofen-glucuronide [periplasm] + H+ [periplasm] → 3-hydroxy S-ibuprofen-glucuronide [cytosol] + H+ [cytosol]

45. beta-glucuronidase reaction product export,3-hydroxy S-ibuprofen, periplasmatic
   3-hydroxy S-ibuprofen [cytosol] → 3-hydroxy S-ibuprofen [periplasm]

46. 3-hydroxy S-ibuprofen diffusion extracellular to periplasm
   3-hydroxy S-ibuprofen [extracellular space] ⇌ 3-hydroxy S-ibuprofen [periplasm]

47. beta-glucuronidase reaction product export 3-methoxy-acetaminophen, periplasmatic
   3-methoxy-acetaminophen [cytosol] → 3-methoxy-acetaminophen [periplasm]

48. 3-methoxy-acetaminophen diffusion extracellular to periplasm
   3-methoxy-acetaminophen [extracellular space] ⇌ 3-methoxy-acetaminophen [periplasm]

49. 3-Hydroxy Carbamazepine Glucuronide diffusion extracellular to periplasm
   3-Hydroxy Carbamazepine Glucuronide [extracellular space] ⇌ 3-Hydroxy Carbamazepine Glucuronide [periplasm]

50. Glucuronate transport in via proton symport 3-Hydroxy Carbamazepine Glucuronide, periplasmatic
   3-Hydroxy Carbamazepine Glucuronide [periplasm] + H+ [periplasm] → 3-Hydroxy Carbamazepine Glucuronide [cytosol] + H+ [cytosol]

51. beta-glucuronidase reaction product export 3-Hydroxycarbamazepine, periplasmatic
   3-Hydroxycarbamazepine [cytosol] → 3-Hydroxycarbamazepine [periplasm]

52. 3-Hydroxycarbamazepine diffusion extracellular to periplasm
   3-Hydroxycarbamazepine [extracellular space] ⇌ 3-Hydroxycarbamazepine [periplasm]

53. 3-Hydroxydesloratadine Glucuronide diffusion extracellular to periplasm
   3-Hydroxydesloratadine Glucuronide [extracellular space] ⇌ 3-Hydroxydesloratadine Glucuronide [periplasm]

54. Glucuronate transport in via proton symport 3-Hydroxydesloratadine Glucuronide, periplasmatic
   3-Hydroxydesloratadine Glucuronide [periplasm] + H+ [periplasm] → 3-Hydroxydesloratadine Glucuronide [cytosol] + H+ [cytosol]

55. beta-glucuronidase reaction product export 3-Hydroxydesloratadine, periplasmatic
   3-Hydroxydesloratadine [cytosol] → 3-Hydroxydesloratadine [periplasm]

56. 3-Hydroxydesloratadine diffusion extracellular to periplasm
   3-Hydroxydesloratadine [extracellular space] ⇌ 3-Hydroxydesloratadine [periplasm]

57. 3-Hydroxy N-Desethylamiodarone Glucuronide (3-Hydroxy_MDEA_Glc) (M15) diffusion extracellular to periplasm
   3-Hydroxy N-Desethylamiodarone Glucuronide (3-Hydroxy_MDEA_Glc) (M15) [extracellular space] ⇌ 3-Hydroxy N-Desethylamiodarone Glucuronide (3-Hydroxy_MDEA_Glc) (M15) [periplasm]

58. Glucuronate transport in via proton symport 3-Hydroxy N-Desethylamiodarone Glucuronide (3-Hydroxy_MDEA_Glc) (M15), periplasmatic
   3-Hydroxy N-Desethylamiodarone Glucuronide (3-Hydroxy_MDEA_Glc) (M15) [periplasm] + H+ [periplasm] → 3-Hydroxy N-Desethylamiodarone Glucuronide (3-Hydroxy_MDEA_Glc) (M15) [cytosol] + H+ [cytosol]

59. beta-glucuronidase reaction product export 3-Hydroxy N-Desethylamiodarone (3-Hydroxy_MDEA) (M8), periplasmatic
   3-Hydroxy N-Desethylamiodarone (3-Hydroxy_MDEA) (M8) [cytosol] → 3-Hydroxy N-Desethylamiodarone (3-Hydroxy_MDEA) (M8) [periplasm]

60. 3-Hydroxy N-Desethylamiodarone (3-Hydroxy_MDEA) (M8) diffusion extracellular to periplasm
   3-Hydroxy N-Desethylamiodarone (3-Hydroxy_MDEA) (M8) [extracellular space] ⇌ 3-Hydroxy N-Desethylamiodarone (3-Hydroxy_MDEA) (M8) [periplasm]

61. 3-Hydroxymorphinan O-Glucuronide diffusion extracellular to periplasm
   3-Hydroxymorphinan O-Glucuronide [extracellular space] ⇌ 3-Hydroxymorphinan O-Glucuronide [periplasm]

62. Glucuronate transport in via proton symport 3-Hydroxymorphinan O-Glucuronide, periplasmatic
   3-Hydroxymorphinan O-Glucuronide [periplasm] + H+ [periplasm] → 3-Hydroxymorphinan O-Glucuronide [cytosol] + H+ [cytosol]

63. beta-glucuronidase reaction product export 3-Hydroxymorphinan, periplasmatic
   3-Hydroxymorphinan [cytosol] → 3-Hydroxymorphinan [periplasm]

64. 3-Hydroxymorphinan diffusion extracellular to periplasm
   3-Hydroxymorphinan [extracellular space] ⇌ 3-Hydroxymorphinan [periplasm]

65. 4-Aminobutanoate diffusion extracellular to periplasm
   4-Aminobutanoate [extracellular space] ⇌ 4-Aminobutanoate [periplasm]

66. 4-aminobutyrate reversible transport in via proton symport, irreversible, periplasmatic
   4-Aminobutanoate [periplasm] + H+ [periplasm] → 4-Aminobutanoate [cytosol] + H+ [cytosol]

67. 4-aminobutyrate/glutamate antiport, periplasmatic
   4-Aminobutanoate [cytosol] + L-glutamate [periplasm] ⇌ 4-Aminobutanoate [periplasm] + L-glutamate [cytosol]

68. 4-Aminobenzoate diffusion extracellular to periplasm
   4-Aminobenzoate [extracellular space] ⇌ 4-Aminobenzoate [periplasm]

69. 4-aminobenzoic acid transport via proton symport, periplasmatic
   4-Aminobenzoate [periplasm] + H+ [periplasm] → 4-Aminobenzoate [cytosol] + H+ [cytosol]

70. 4-Dehydroxytempol 1-O-Glucuronide diffusion extracellular to periplasm
   4-Dehydroxytempol 1-O-Glucuronide [extracellular space] ⇌ 4-Dehydroxytempol 1-O-Glucuronide [periplasm]

71. Glucuronate transport in via proton symport 4-Dehydroxytempol 1-O-Glucuronide, periplasmatic
   4-Dehydroxytempol 1-O-Glucuronide [periplasm] + H+ [periplasm] → 4-Dehydroxytempol 1-O-Glucuronide [cytosol] + H+ [cytosol]

72. beta-glucuronidase reaction product export 4-Dehydroxytempol, periplasmatic
   4-Dehydroxytempol [cytosol] → 4-Dehydroxytempol [periplasm]

73. 4-Dehydroxytempol diffusion extracellular to periplasm
   4-Dehydroxytempol [extracellular space] ⇌ 4-Dehydroxytempol [periplasm]

74. 4-OH-midazolam-glucuronide diffusion extracellular to periplasm
   4-OH-midazolam-glucuronide [extracellular space] ⇌ 4-OH-midazolam-glucuronide [periplasm]

75. Glucuronate transport in via proton symport 4-OH-midazolam-glucuronide, periplasmatic
   4-OH-midazolam-glucuronide [periplasm] + H+ [periplasm] → 4-OH-midazolam-glucuronide [cytosol] + H+ [cytosol]

76. beta-glucuronidase reaction product export 4-OH-midazolam, periplasmatic
   4-OH-midazolam [cytosol] → 4-OH-midazolam [periplasm]

77. 4-OH-midazolam diffusion extracellular to periplasm
   4-OH-midazolam [extracellular space] ⇌ 4-OH-midazolam [periplasm]

78. 4-Hydroxydiclofenac Glucuronide diffusion extracellular to periplasm
   4-Hydroxydiclofenac Glucuronide [extracellular space] ⇌ 4-Hydroxydiclofenac Glucuronide [periplasm]

79. Glucuronate transport in via proton symport 4-Hydroxydiclofenac Glucuronide, periplasmatic
   4-Hydroxydiclofenac Glucuronide [periplasm] + H+ [periplasm] → 4-Hydroxydiclofenac Glucuronide [cytosol] + H+ [cytosol]

80. beta-glucuronidase reaction product export 4-Hydroxydiclofenac, periplasmatic
   4-Hydroxydiclofenac [cytosol] → 4-Hydroxydiclofenac [periplasm]

81. 4-Hydroxydiclofenac diffusion extracellular to periplasm
   4-Hydroxydiclofenac [extracellular space] ⇌ 4-Hydroxydiclofenac [periplasm]

82. 4-Hydroxybenzyl Ketoprofen Glucuronide diffusion extracellular to periplasm
   4-Hydroxybenzyl Ketoprofen Glucuronide [extracellular space] ⇌ 4-Hydroxybenzyl Ketoprofen Glucuronide [periplasm]

83. Glucuronate transport in via proton symport 4-Hydroxybenzyl Ketoprofen Glucuronide, periplasmatic
   4-Hydroxybenzyl Ketoprofen Glucuronide [periplasm] + H+ [periplasm] → 4-Hydroxybenzyl Ketoprofen Glucuronide [cytosol] + H+ [cytosol]

84. beta-glucuronidase reaction product export 4-Hydroxybenzyl Ketoprofen, periplasmatic
   4-Hydroxybenzyl Ketoprofen [cytosol] → 4-Hydroxybenzyl Ketoprofen [periplasm]

85. 4-Hydroxybenzyl Ketoprofen diffusion extracellular to periplasm
   4-Hydroxybenzyl Ketoprofen [extracellular space] ⇌ 4-Hydroxybenzyl Ketoprofen [periplasm]

86. 4-Hydroxy Levamisole Glucuronide diffusion extracellular to periplasm
   4-Hydroxy Levamisole Glucuronide [extracellular space] ⇌ 4-Hydroxy Levamisole Glucuronide [periplasm]

87. Glucuronate transport in via proton symport 4-Hydroxy Levamisole Glucuronide, periplasmatic
   4-Hydroxy Levamisole Glucuronide [periplasm] + H+ [periplasm] → 4-Hydroxy Levamisole Glucuronide [cytosol] + H+ [cytosol]

88. beta-glucuronidase reaction product export 4-Hydroxy Levamisole (M1), periplasmatic
   4-Hydroxy Levamisole (M1) [cytosol] → 4-Hydroxy Levamisole (M1) [periplasm]

89. 4-Hydroxy Levamisole (M1) diffusion extracellular to periplasm
   4-Hydroxy Levamisole (M1) [extracellular space] ⇌ 4-Hydroxy Levamisole (M1) [periplasm]

90. 4-Hydroxymethamphetamine Glucuronide diffusion extracellular to periplasm
   4-Hydroxymethamphetamine Glucuronide [extracellular space] ⇌ 4-Hydroxymethamphetamine Glucuronide [periplasm]

91. Glucuronate transport in via proton symport 4-Hydroxymethamphetamine Glucuronide, periplasmatic
   4-Hydroxymethamphetamine Glucuronide [periplasm] + H+ [periplasm] → 4-Hydroxymethamphetamine Glucuronide [cytosol] + H+ [cytosol]

92. beta-glucuronidase reaction product export 4-Hydroxymethamphetamine, periplasmatic
   4-Hydroxymethamphetamine [cytosol] → 4-Hydroxymethamphetamine [periplasm]

93. 4-Hydroxymethamphetamine diffusion extracellular to periplasm
   4-Hydroxymethamphetamine [extracellular space] ⇌ 4-Hydroxymethamphetamine [periplasm]

94. 4-Hydroxypropranolol Glucuronide diffusion extracellular to periplasm
   4-Hydroxypropranolol Glucuronide [extracellular space] ⇌ 4-Hydroxypropranolol Glucuronide [periplasm]

95. Glucuronate transport in via proton symport 4-Hydroxypropranolol Glucuronide, periplasmatic
   4-Hydroxypropranolol Glucuronide [periplasm] + H+ [periplasm] → 4-Hydroxypropranolol Glucuronide [cytosol] + H+ [cytosol]

96. beta-glucuronidase reaction product export 4-Hydroxypropanolol, periplasmatic
   4-Hydroxypropanolol [cytosol] → 4-Hydroxypropanolol [periplasm]

97. 4-Hydroxypropanolol diffusion extracellular to periplasm
   4-Hydroxypropanolol [extracellular space] ⇌ 4-Hydroxypropanolol [periplasm]

98. 4-Hydroxy Triazolam Glucuronide diffusion extracellular to periplasm
   4-Hydroxy Triazolam Glucuronide [extracellular space] ⇌ 4-Hydroxy Triazolam Glucuronide [periplasm]

99. Glucuronate transport in via proton symport 4-Hydroxy Triazolam Glucuronide, periplasmatic
   4-Hydroxy Triazolam Glucuronide [periplasm] + H+ [periplasm] → 4-Hydroxy Triazolam Glucuronide [cytosol] + H+ [cytosol]

100. beta-glucuronidase reaction product export 4-Hydroxytriazolam, periplasmatic
   4-Hydroxytriazolam [cytosol] → 4-Hydroxytriazolam [periplasm]

101. 4-Hydroxytriazolam diffusion extracellular to periplasm
   4-Hydroxytriazolam [extracellular space] ⇌ 4-Hydroxytriazolam [periplasm]

102. 4-Hydroxyvoriconazole Glucuronide diffusion extracellular to periplasm
   4-Hydroxyvoriconazole Glucuronide [extracellular space] ⇌ 4-Hydroxyvoriconazole Glucuronide [periplasm]

103. Glucuronate transport in via proton symport 4-Hydroxyvoriconazole Glucuronide, periplasmatic
   4-Hydroxyvoriconazole Glucuronide [periplasm] + H+ [periplasm] → 4-Hydroxyvoriconazole Glucuronide [cytosol] + H+ [cytosol]

104. beta-glucuronidase reaction product export 4-Hydroxyvoriconazole, periplasmatic
   4-Hydroxyvoriconazole [cytosol] → 4-Hydroxyvoriconazole [periplasm]

105. 4-Hydroxyvoriconazole diffusion extracellular to periplasm
   4-Hydroxyvoriconazole [extracellular space] ⇌ 4-Hydroxyvoriconazole [periplasm]

106. 5-aminosalicylic acid (Mesalamine) diffusion extracellular to periplasm
   5-Aminosalicylic Acid (Mesalamine) [extracellular space] ⇌ 5-Aminosalicylic Acid (Mesalamine) [periplasm]

107. 5-aminosalicylic acid permease, periplasmatic
   5-Aminosalicylic Acid (Mesalamine) [periplasm] ⇌ 5-Aminosalicylic Acid (Mesalamine) [cytosol]

108. 5-Fluorouracil diffusion extracellular to periplasm
   5-Fluorouracil [extracellular space] ⇌ 5-Fluorouracil [periplasm]

109. 5-Fluorouracil transport via Faciliated Diffusion, periplasmatic
   5-Fluorouracil [periplasm] ⇌ 5-Fluorouracil [cytosol]

110. 5-Methyltetrahydrofolate diffusion extracellular to periplasm
   5-Methyltetrahydrofolate [extracellular space] ⇌ 5-Methyltetrahydrofolate [periplasm]

111. 5-hydroxy-fluvastatin-glucuronide diffusion extracellular to periplasm
   5-hydroxy-fluvastatin-glucuronide [extracellular space] ⇌ 5-hydroxy-fluvastatin-glucuronide [periplasm]

112. Glucuronate transport in via proton symport 5-hydroxy-fluvastatin-glucuronide, periplasmatic
   5-hydroxy-fluvastatin-glucuronide [periplasm] + H+ [periplasm] → 5-hydroxy-fluvastatin-glucuronide [cytosol] + H+ [cytosol]

113. beta-glucuronidase reaction product export 5-hydroxy-fluvastatin, periplasmatic
   5-hydroxy-fluvastatin [cytosol] → 5-hydroxy-fluvastatin [periplasm]

114. 5-hydroxy-fluvastatin diffusion extracellular to periplasm
   5-hydroxy-fluvastatin [extracellular space] ⇌ 5-hydroxy-fluvastatin [periplasm]

115. 5-Hydroxy-Sulfapyridine-O-Glucuronide diffusion extracellular to periplasm
   5-Hydroxy-Sulfapyridine-O-Glucuronide [extracellular space] ⇌ 5-Hydroxy-Sulfapyridine-O-Glucuronide [periplasm]

116. Glucuronate transport in via proton symport 5-Hydroxy-Sulfapyridine-O-Glucuronide, periplasmatic
   5-Hydroxy-Sulfapyridine-O-Glucuronide [periplasm] + H+ [periplasm] → 5-Hydroxy-Sulfapyridine-O-Glucuronide [cytosol] + H+ [cytosol]

117. beta-glucuronidase reaction product export 5-Hydroxy-Sulfapyridine, periplasmatic
   5-Hydroxy-Sulfapyridine [cytosol] → 5-Hydroxy-Sulfapyridine [periplasm]

118. 5-Hydroxy-Sulfapyridine diffusion extracellular to periplasm
   5-Hydroxy-Sulfapyridine [extracellular space] ⇌ 5-Hydroxy-Sulfapyridine [periplasm]

119. 6-beta-OH-gliclazide-glucuronide diffusion extracellular to periplasm
   6-beta-OH-gliclazide-glucuronide [extracellular space] ⇌ 6-beta-OH-gliclazide-glucuronide [periplasm]

120. Glucuronate transport in via proton symport 6-beta-OH-gliclazide-glucuronide, periplasmatic
   6-beta-OH-gliclazide-glucuronide [periplasm] + H+ [periplasm] → 6-beta-OH-gliclazide-glucuronide [cytosol] + H+ [cytosol]

121. beta-glucuronidase reaction product export 6-beta-OH-gliclazide, periplasmatic
   6-beta-OH-gliclazide [cytosol] → 6-beta-OH-gliclazide [periplasm]

122. 6-beta-OH-gliclazide diffusion extracellular to periplasm
   6-beta-OH-gliclazide [extracellular space] ⇌ 6-beta-OH-gliclazide [periplasm]

123. 6-hydroxy-fluvastatin-glucuronide diffusion extracellular to periplasm
   6-hydroxy-fluvastatin-glucuronide [extracellular space] ⇌ 6-hydroxy-fluvastatin-glucuronide [periplasm]

124. Glucuronate transport in via proton symport 6-hydroxy-fluvastatin-glucuronide, periplasmatic
   6-hydroxy-fluvastatin-glucuronide [periplasm] + H+ [periplasm] → 6-hydroxy-fluvastatin-glucuronide [cytosol] + H+ [cytosol]

125. beta-glucuronidase reaction product export 6-hydroxy-fluvastatin, periplasmatic
   6-hydroxy-fluvastatin [cytosol] → 6-hydroxy-fluvastatin [periplasm]

126. 6-hydroxy-fluvastatin diffusion extracellular to periplasm
   6-hydroxy-fluvastatin [extracellular space] ⇌ 6-hydroxy-fluvastatin [periplasm]

127. 7-beta-OH-gliclazide-glucuronide diffusion extracellular to periplasm
   7-beta-OH-gliclazide-glucuronide [extracellular space] ⇌ 7-beta-OH-gliclazide-glucuronide [periplasm]

128. Glucuronate transport in via proton symport (in),7-beta-OH-gliclazide-glucuronide, periplasmatic
   7-beta-OH-gliclazide-glucuronide [periplasm] + H+ [periplasm] → 7-beta-OH-gliclazide-glucuronide [cytosol] + H+ [cytosol]

129. beta-glucuronidase reaction product export,7-beta-OH-gliclazide, periplasmatic
   7-beta-OH-gliclazide [cytosol] → 7-beta-OH-gliclazide [periplasm]

130. 7-beta-OH-gliclazide diffusion extracellular to periplasm
   7-beta-OH-gliclazide [extracellular space] ⇌ 7-beta-OH-gliclazide [periplasm]

131. 7-Dehydrochenodeoxycholate diffusion extracellular to periplasm
   7-Dehydrochenodeoxycholate [extracellular space] ⇌ 7-Dehydrochenodeoxycholate [periplasm]

132. 3alpha,12alpha-Dihydroxy-7-oxo-5beta-cholanate diffusion extracellular to periplasm
   3alpha,12alpha-Dihydroxy-7-oxo-5beta-cholanate [extracellular space] ⇌ 3alpha,12alpha-Dihydroxy-7-oxo-5beta-cholanate [periplasm]

133. Bile acid transport, 7-Dehydrocholate, periplasmatic
   3alpha,12alpha-Dihydroxy-7-oxo-5beta-cholanate [periplasm] + H+ [periplasm] ⇌ 3alpha,12alpha-Dihydroxy-7-oxo-5beta-cholanate [cytosol] + H+ [cytosol]

134. 7-hydroxy-Efavirenz Glucuronide diffusion extracellular to periplasm
   7-hydroxy-Efavirenz Glucuronide [extracellular space] ⇌ 7-hydroxy-Efavirenz Glucuronide [periplasm]

135. Glucuronate transport in via proton symport 7-hydroxy-Efavirenz Glucuronide, periplasmatic
   7-hydroxy-Efavirenz Glucuronide [periplasm] + H+ [periplasm] → 7-hydroxy-Efavirenz Glucuronide [cytosol] + H+ [cytosol]

136. beta-glucuronidase reaction product export 7-hydroxy-Efavirenz, periplasmatic
   7-hydroxy-Efavirenz [cytosol] → 7-hydroxy-Efavirenz [periplasm]

137. 7-hydroxy-Efavirenz diffusion extracellular to periplasm
   7-hydroxy-Efavirenz [extracellular space] ⇌ 7-hydroxy-Efavirenz [periplasm]

138. 8,14-Dihydroxyefavirenz Glucuronide diffusion extracellular to periplasm
   8,14-Dihydroxyefavirenz Glucuronide [extracellular space] ⇌ 8,14-Dihydroxyefavirenz Glucuronide [periplasm]

139. Glucuronate transport in via proton symport 8 14-Dihydroxyefavirenz Glucuronide, periplasmatic
   8,14-Dihydroxyefavirenz Glucuronide [periplasm] + H+ [periplasm] → 8,14-Dihydroxyefavirenz Glucuronide [cytosol] + H+ [cytosol]

140. beta-glucuronidase reaction product export 8 14-Dihydroxyefavirenz, periplasmatic
   8,14-Dihydroxyefavirenz [cytosol] → 8,14-Dihydroxyefavirenz [periplasm]

141. 8,14-Dihydroxyefavirenz diffusion extracellular to periplasm
   8,14-Dihydroxyefavirenz [extracellular space] ⇌ 8,14-Dihydroxyefavirenz [periplasm]

142. 8-hydroxy-Efavirenz Glucuronide diffusion extracellular to periplasm
   8-hydroxy-Efavirenz Glucuronide [extracellular space] ⇌ 8-hydroxy-Efavirenz Glucuronide [periplasm]

143. Glucuronate transport in via proton symport 8-hydroxy-Efavirenz Glucuronide, periplasmatic
   8-hydroxy-Efavirenz Glucuronide [periplasm] + H+ [periplasm] → 8-hydroxy-Efavirenz Glucuronide [cytosol] + H+ [cytosol]

144. beta-glucuronidase reaction product export 8-hydroxy-Efavirenz, periplasmatic
   8-hydroxy-Efavirenz [cytosol] → 8-hydroxy-Efavirenz [periplasm]

145. 8-hydroxy-Efavirenz diffusion extracellular to periplasm
   8-hydroxy-Efavirenz [extracellular space] ⇌ 8-hydroxy-Efavirenz [periplasm]

146. N-Acetyl-5-Aminosalicylic Acid permease, periplasmatic
   N-Acetyl-5-Aminosalicylic Acid [cytosol] ⇌ N-Acetyl-5-Aminosalicylic Acid [periplasm]

147. N-Acetyl-5-Aminosalicylic Acid diffusion extracellular to periplasm
   N-Acetyl-5-Aminosalicylic Acid [extracellular space] ⇌ N-Acetyl-5-Aminosalicylic Acid [periplasm]

148. acetoacetate diffusion extracellular to periplasm
   Acetoacetate [extracellular space] ⇌ Acetoacetate [periplasm]

149. Acetoacetate Transport via Proton Symport, periplasmatic
   Acetoacetate [periplasm] + H+ [periplasm] ⇌ Acetoacetate [cytosol] + H+ [cytosol]

150. acetaldehyde diffusion extracellular to periplasm
   Acetaldehyde [extracellular space] ⇌ Acetaldehyde [periplasm]

151. Acetaldehyde Reversible Transport, periplasmatic
   Acetaldehyde [periplasm] ⇌ Acetaldehyde [cytosol]

152. N-acetyl-D-glucosamine diffusion extracellular to periplasm
   N-acetyl-D-glucosamine [extracellular space] ⇌ N-acetyl-D-glucosamine [periplasm]

153. N-Acetyl-D-glucosamine transport via PEP:Pyr PTS, periplasmatic
   N-acetyl-D-glucosamine [periplasm] + Phosphoenolpyruvate [cytosol] → N-acetyl-D-glucosamine 6-phosphate(2-) [cytosol] + Pyruvate [cytosol]

154. N-Acetylisoniazid permease, periplasmatic
   N-Acetylisoniazid [cytosol] ⇌ N-Acetylisoniazid [periplasm]

155. N-Acetylisoniazid diffusion extracellular to periplasm
   N-Acetylisoniazid [extracellular space] ⇌ N-Acetylisoniazid [periplasm]

156. Acetaminophen glucuronide diffusion extracellular to periplasm
   Acetaminophen glucuronide [extracellular space] ⇌ Acetaminophen glucuronide [periplasm]

157. Glucuronate transport in via proton symport Acetaminophen glucuronide, periplasmatic
   Acetaminophen glucuronide [periplasm] + H+ [periplasm] → Acetaminophen glucuronide [cytosol] + H+ [cytosol]

158. Acetaminophen Glucuronide diffusion extracellular to periplasm
   Acetaminophen Glucuronide [extracellular space] ⇌ Acetaminophen Glucuronide [periplasm]

159. Glucuronate transport in via proton symport Acetaminophen Glucuronide, periplasmatic
   Acetaminophen Glucuronide [periplasm] + H+ [periplasm] → Acetaminophen Glucuronide [cytosol] + H+ [cytosol]

160. beta-glucuronidase reaction product export Acetaminophen, periplasmatic
   acetaminophen/ paracetamol [cytosol] → acetaminophen/ paracetamol [periplasm]

161. acetaminophen/ paracetamol diffusion extracellular to periplasm
   acetaminophen/ paracetamol [extracellular space] ⇌ acetaminophen/ paracetamol [periplasm]

162. Acetyl 4-Aminobenzoylglycine Glucuronide diffusion extracellular to periplasm
   Acetyl 4-Aminobenzoylglycine Glucuronide [extracellular space] ⇌ Acetyl 4-Aminobenzoylglycine Glucuronide [periplasm]

163. Glucuronate transport in via proton symport Acetyl 4-Aminobenzoylglycine Glucuronide, periplasmatic
   Acetyl 4-Aminobenzoylglycine Glucuronide [periplasm] + H+ [periplasm] → Acetyl 4-Aminobenzoylglycine Glucuronide [cytosol] + H+ [cytosol]

164. beta-glucuronidase reaction product export Acetyl 4-Aminobenzoylglycine, periplasmatic
   Acetyl 4-Aminobenzoylglycine [cytosol] → Acetyl 4-Aminobenzoylglycine [periplasm]

165. Acetyl 4-Aminobenzoylglycine diffusion extracellular to periplasm
   Acetyl 4-Aminobenzoylglycine [extracellular space] ⇌ Acetyl 4-Aminobenzoylglycine [periplasm]

166. acetate diffusion extracellular to periplasm
   Acetate [extracellular space] ⇌ Acetate [periplasm]

167. acetate transporter, periplasmatic
   Acetate [periplasm] ⇌ Acetate [cytosol]

168. Adenosine diffusion extracellular to periplasm
   Adenosine [extracellular space] ⇌ Adenosine [periplasm]

169. Adenosine Transport Cnt3, periplasmatic
   Adenosine [periplasm] + H+ [periplasm] ⇌ Adenosine [cytosol] + H+ [cytosol]

170. Adenosylcobalamin diffusion extracellular to periplasm
   Adenosylcobalamin [extracellular space] ⇌ Adenosylcobalamin [periplasm]

171. Adenosylcobalamin transport via ABC system, periplasmatic
   Adenosylcobalamin [periplasm] + ATP [cytosol] + H2O [cytosol] → Adenosylcobalamin [cytosol] + ADP [cytosol] + H+ [cytosol] + phosphate [cytosol]

172. Release of B12 by SIMPle Diffusion, periplasmatic
   Adenosylcobalamin [cytosol] → Adenosylcobalamin [periplasm]

173. 2-Oxoglutarate diffusion extracellular to periplasm
   2-Oxoglutarate [extracellular space] ⇌ 2-Oxoglutarate [periplasm]

174. 2-oxoglutarate reversible transport via symport, periplasmatic
   2-Oxoglutarate [periplasm] + H+ [periplasm] ⇌ 2-Oxoglutarate [cytosol] + H+ [cytosol]

175. L-alanyl-L-aspartate diffusion extracellular to periplasm
   L-alanyl-L-aspartate [extracellular space] ⇌ L-alanyl-L-aspartate [periplasm]

176. L-alanyl-L-aspartate transport via ABC system, periplasmatic
   L-alanyl-L-aspartate [periplasm] + ATP [cytosol] + H2O [cytosol] → ADP [cytosol] + L-alanyl-L-aspartate [cytosol] + H+ [cytosol] + phosphate [cytosol]

177. L-alanyl-L-glutamine diffusion extracellular to periplasm
   L-alanyl-L-glutamine [extracellular space] ⇌ L-alanyl-L-glutamine [periplasm]

178. L-alanyl-L-glutamine transport via ABC system, periplasmatic
   L-alanyl-L-glutamine [periplasm] + ATP [cytosol] + H2O [cytosol] → ADP [cytosol] + L-alanyl-L-glutamine [cytosol] + H+ [cytosol] + phosphate [cytosol]

179. L-alanyl-L-glutamate diffusion extracellular to periplasm
   L-alanyl-L-glutamate [extracellular space] ⇌ L-alanyl-L-glutamate [periplasm]

180. L-alanyl-L-glutamate transport via ABC system, periplasmatic
   L-alanyl-L-glutamate [periplasm] + ATP [cytosol] + H2O [cytosol] → ADP [cytosol] + L-alanyl-L-glutamate [cytosol] + H+ [cytosol] + phosphate [cytosol]

181. L-alanylglycine diffusion extracellular to periplasm
   L-alanylglycine [extracellular space] ⇌ L-alanylglycine [periplasm]

182. L-alanylglycine transport via ABC system, periplasmatic
   L-alanylglycine [periplasm] + ATP [cytosol] + H2O [cytosol] → ADP [cytosol] + L-alanylglycine [cytosol] + H+ [cytosol] + phosphate [cytosol]

183. L-alanyl-L-histidine diffusion extracellular to periplasm
   L-alanyl-L-histidine [extracellular space] ⇌ L-alanyl-L-histidine [periplasm]

184. L-alanyl-L-histidine transport via ABC system, periplasmatic
   L-alanyl-L-histidine [periplasm] + ATP [cytosol] + H2O [cytosol] → ADP [cytosol] + L-alanyl-L-histidine [cytosol] + H+ [cytosol] + phosphate [cytosol]

185. L-alanyl-L-leucine diffusion extracellular to periplasm
   L-alanyl-L-leucine [extracellular space] ⇌ L-alanyl-L-leucine [periplasm]

186. L-alanyl-L-leucine transport via ABC system, periplasmatic
   L-alanyl-L-leucine [periplasm] + ATP [cytosol] + H2O [cytosol] → ADP [cytosol] + L-alanyl-L-leucine [cytosol] + H+ [cytosol] + phosphate [cytosol]

187. L-alanyl-L-threonine diffusion extracellular to periplasm
   L-alanyl-L-threonine [extracellular space] ⇌ L-alanyl-L-threonine [periplasm]

188. L-alanyl-L-threonine transport via ABC system, periplasmatic
   L-alanyl-L-threonine [periplasm] + ATP [cytosol] + H2O [cytosol] → ADP [cytosol] + L-alanyl-L-threonine [cytosol] + H+ [cytosol] + phosphate [cytosol]

189. D-alanine diffusion extracellular to periplasm
   D-alanine [extracellular space] ⇌ D-alanine [periplasm]

190. D-Alanine Transport via Proton Symport, periplasmatic
   D-alanine [periplasm] + H+ [periplasm] ⇌ D-alanine [cytosol] + H+ [cytosol]

191. L-alanine diffusion extracellular to periplasm
   L-alanine [extracellular space] ⇌ L-alanine [periplasm]

192. Transport of Alanine via Pat4, periplasmatic
   L-alanine [periplasm] ⇌ L-alanine [cytosol]

193. L-alanine transport in via proton symport, periplasmatic
   L-alanine [periplasm] + H+ [periplasm] → L-alanine [cytosol] + H+ [cytosol]

194. Allantoin diffusion extracellular to periplasm
   Allantoin [extracellular space] ⇌ Allantoin [periplasm]

195. Allatoin transport in via proton symport, periplasmatic
   Allantoin [periplasm] + H+ [periplasm] ⇌ Allantoin [cytosol] + H+ [cytosol]

196. 4-Hydroxyalprazolam Glucuronide diffusion extracellular to periplasm
   4-Hydroxyalprazolam Glucuronide [extracellular space] ⇌ 4-Hydroxyalprazolam Glucuronide [periplasm]

197. Glucuronate transport in via proton symport 4-Hydroxyalprazolam Glucuronide, periplasmatic
   4-Hydroxyalprazolam Glucuronide [periplasm] + H+ [periplasm] → 4-Hydroxyalprazolam Glucuronide [cytosol] + H+ [cytosol]

198. beta-glucuronidase reaction product export 4-Hydroxyalprazolam, periplasmatic
   4-Hydroxyalprazolam [cytosol] → 4-Hydroxyalprazolam [periplasm]

199. 4-Hydroxyalprazolam diffusion extracellular to periplasm
   4-Hydroxyalprazolam [extracellular space] ⇌ 4-Hydroxyalprazolam [periplasm]

200. Alpha-Hydroxyalprazolam Glucuronide diffusion extracellular to periplasm
   Alpha-Hydroxyalprazolam Glucuronide [extracellular space] ⇌ Alpha-Hydroxyalprazolam Glucuronide [periplasm]

201. Glucuronate transport in via proton symport Alpha-Hydroxyalprazolam Glucuronide, periplasmatic
   Alpha-Hydroxyalprazolam Glucuronide [periplasm] + H+ [periplasm] → Alpha-Hydroxyalprazolam Glucuronide [cytosol] + H+ [cytosol]

202. beta-glucuronidase reaction product export Alpha-Hydroxyalprazolam, periplasmatic
   Alpha-Hydroxyalprazolam [cytosol] → Alpha-Hydroxyalprazolam [periplasm]

203. Alpha-Hydroxyalprazolam diffusion extracellular to periplasm
   Alpha-Hydroxyalprazolam [extracellular space] ⇌ Alpha-Hydroxyalprazolam [periplasm]

204. Desmethylalfentanil Glucuronide (AM14 Glucuronide) diffusion extracellular to periplasm
   Desmethylalfentanil Glucuronide (AM14 Glucuronide) [extracellular space] ⇌ Desmethylalfentanil Glucuronide (AM14 Glucuronide) [periplasm]

205. Glucuronate transport in via proton symport Desmethylalfentanil Glucuronide (AM14 Glucuronide), periplasmatic
   Desmethylalfentanil Glucuronide (AM14 Glucuronide) [periplasm] + H+ [periplasm] → Desmethylalfentanil Glucuronide (AM14 Glucuronide) [cytosol] + H+ [cytosol]

206. beta-glucuronidase reaction product export Desmethylalfentanil (AM14), periplasmatic
   Desmethylalfentanil (AM14) [cytosol] → Desmethylalfentanil (AM14) [periplasm]

207. Desmethylalfentanil (AM14) diffusion extracellular to periplasm
   Desmethylalfentanil (AM14) [extracellular space] ⇌ Desmethylalfentanil (AM14) [periplasm]

208. beta-glucuronidase reaction product export AM1c (cyclosporine), periplasmatic
   AM1c (cyclosporine) [cytosol] → AM1c (cyclosporine) [periplasm]

209. AM1c (cyclosporine) diffusion extracellular to periplasm
   AM1c (cyclosporine) [extracellular space] ⇌ AM1c (cyclosporine) [periplasm]

210. AM1c-glucuronide (cyclosporine) diffusion extracellular to periplasm
   AM1c-glucuronide (cyclosporine) [extracellular space] ⇌ AM1c-glucuronide (cyclosporine) [periplasm]

211. Glucuronate transport in via proton symport AM1c-glucuronide (cyclosporine), periplasmatic
   AM1c-glucuronide (cyclosporine) [periplasm] + H+ [periplasm] → AM1c-glucuronide (cyclosporine) [cytosol] + H+ [cytosol]

Subsystem: Transport, periplasmatic